One subsystem of Staphylococcus_aureus_RF122_SEED_model (yw595/SEED), a genome-scale metabolic model of Staphylococcus aureus RF122: 8 reactions and 8 genes.

1. N6-Acetyl-LL-2,6-diaminoheptanedioate amidohydrolase, EC 3.5.1.47
   H2O + N-acetyl-LL-2,6-diaminopimelate <-> Acetate + LL-2,6-Diaminopimelate  (cytosol)
   Genes: peg.686

2. LL-2,6-Diaminoheptanedioate 2-epimerase, EC 5.1.1.7
   LL-2,6-Diaminopimelate <-> meso-2,6-Diaminopimelate  (cytosol)
   Genes: peg.687

3. meso-2,6-Diaminoheptanedioate carboxy-lyase, EC 4.1.1.20
   H+ + meso-2,6-Diaminopimelate -> CO2 + L-Lysine  (cytosol)
   Genes: peg.688

4. L-Aspartate-4-semialdehyde hydro-lyase (adding pyruvate and, EC 4.2.1.52
   Pyruvate + L-Aspartate4-semialdehyde -> 2 H2O + H+ + Dihydrodipicolinate  (cytosol)
   Genes: peg.683

5. 2,3,4,5-Tetrahydrodipicolinate:NADP+ oxidoreductase, EC 1.3.1.26
   NADP + tetrahydrodipicolinate <-> NADPH + H+ + Dihydrodipicolinate  (cytosol)
   Genes: peg.684

6. Acetyl-CoA:L-2,3,4,5-tetrahydrodipicolinate N2-acetyltransferase, EC 2.3.1.89
   H2O + Acetyl-CoA + tetrahydrodipicolinate <-> CoA + L-2-Acetamido-6-oxopimelate  (cytosol)
   Genes: peg.685

7. Acetyl-L,L-diaminopimelate aminotransferase, EC 2.6.1.-
   2-Oxoglutarate + N-acetyl-LL-2,6-diaminopimelate <-> L-Glutamate + L-2-Acetamido-6-oxopimelate  (cytosol)
   Genes: peg.1036

8. N-Succinyl-L-2,6-diaminoheptanedioate:2-ocoglytarate, EC 2.6.1.17
   2-Oxoglutarate + N-Succinyl-L-2,6-diaminopimelate <-> L-Glutamate + N-Succinyl-L-2-amino-6-oxopimelate  (cytosol)
   Genes: peg.2363

Genes: peg.688, peg.686, peg.687, peg.683, peg.685, peg.684, peg.1036, peg.2363

Subsystem: Lysine Biosynthesis DAP Pathway